AedesFastafaa_SEED_model (natJimenez/eukaryo_methods): Nicotinate and nicotinamide metabolism
Organism: an organism or community that the file does not name
22 reactions.
The model file names no subsystems; reactions are grouped by the subsystem or pathway that their identifiers have in BiGG, VMH, KEGG or MetaCyc, so a group may be only a fragment of its pathway.

- H2O + NAD → AMP + 2 H+ + Nicotinamide ribonucleotide in the cytosol_0. NAD+ phosphohydrolase (EC 3.6.1.22, 3.6.1.9), encoded by unknown gene.
- ATP + Nicotinamide ribonucleotide ⇌ NAD + PPi in the cytosol_0. ATP:nicotinamide-nucleotide adenylyltransferase (EC 2.7.7.1, 2.7.7.18), encoded by unknown gene.
- H2O + Nicotinamide ribonucleotide → H+ + ribose-5-phosphate + Nicotinamide in the cytosol_0. Nicotinamide D-ribonucleotide phosphoribohydrolase (EC 3.2.2.14, 3.2.2.6), encoded by unknown gene.
- H2O + Nicotinamide → NH3 + Niacin in the cytosol_0. Nicotinamide amidohydrolase (EC 3.5.1.19, 3.5.1.4), encoded by unknown gene.
- S-Adenosyl-L-methionine + Niacin ⇌ S-Adenosyl-homocysteine + Gynesine in the cytosol_0. S-Adenosyl-L-methionine:nicotinate N-methyltransferase (EC 2.1.1.7), encoded by unknown gene.
- PRPP + Niacin → PPi + Nicotinate ribonucleotide in the cytosol_0. Nicotinate D ribonucleotide diphosphate phosphoribosyltransferase (EC 2.4.2.11), encoded by unknown gene.
- ATP + Nicotinate ribonucleotide ⇌ PPi + Deamido-NAD in the cytosol_0. ATP:nicotinamide-nucleotide adenylyltransferase (EC 2.7.7.1, 2.7.7.18), encoded by unknown gene.
- ATP + NH3 + Deamido-NAD → NAD + PPi + AMP + 2 H+ in the cytosol_0. deamido NAD plus ammonia ligase AMP forming (EC 6.3.1.5, 6.3.5.1), encoded by unknown gene.
- H2O + Nicotinamide ribonucleotide ⇌ Phosphate + N-Ribosylnicotinamide in the cytosol_0. Nicotinamide ribonucleotide phosphohydrolase (EC 3.1.3.5), encoded by unknown gene.
- ATP + N-Ribosylnicotinamide → ADP + H+ + Nicotinamide ribonucleotide in the cytosol_0. ATP:N-ribosylnicotinamide 5'-phosphotransferase (EC 2.7.1.22), encoded by unknown gene.
- H2O + NAD → AMP + 2 H+ + Nicotinamide ribonucleotide in the stroma_0. NAD+ phosphohydrolase (EC 3.6.1.22, 3.6.1.9), encoded by unknown gene.
- ATP + NAD → NADP + ADP + H+ in the cytosol_0. ATP:NAD+ 2'-phosphotransferase (EC 2.7.1.23), encoded by unknown gene.
- ATP + NAD → NADP + ADP + H+ in the stroma_0. ATP:NAD+ 2'-phosphotransferase (EC 2.7.1.23), encoded by unknown gene.
- NAD + NADPH ⇌ NADH + NADP in the cytosol_0. NADPH:NAD+ oxidoreductase (B-specific) (EC 1.6.1.1, 1.6.1.2, 1.6.1.3), encoded by unknown gene.
- H2O + NADP ⇌ NAD + Phosphate in the cytosol_0. NADP plus 2 phosphohydrolase (EC 3.1.3.-, 3.1.3.2), encoded by unknown gene.
- O2 + L-Aspartate → H2O2 + H+ + Iminoaspartate in the cytosol_0. L aspartate oxygen oxidoreductase (EC 1.4.3.16), encoded by unknown gene.
- 2 H2O + Phosphate + Quinolinate ⇌ Glycerone-phosphate + Iminoaspartate in the cytosol_0. glycerone phosphate iminosuccinate alkyltransferase cyclizing (EC 2.5.1.72), encoded by unknown gene.
- O2 + L-Aspartate → H2O2 + H+ + Iminoaspartate in the stroma_0. L aspartate oxygen oxidoreductase d0 (EC 1.4.3.16), encoded by unknown gene.
- 2 H2O + Phosphate + Quinolinate ⇌ Glycerone-phosphate + Iminoaspartate in the stroma_0. glycerone phosphate iminosuccinate alkyltransferase cyclizing d0 (EC 2.5.1.72), encoded by unknown gene.
- ATP + Nicotinate D-ribonucleoside → ADP + H+ + Nicotinate ribonucleotide in the cytosol_0. ATP beta D ribosylnicotinate 5 phosphotransferase (EC 2.7.1.173, 2.7.1.22), encoded by unknown gene.
- H+ + PRPP + Quinolinate → CO2 + PPi + Nicotinate ribonucleotide in the cytosol_0. Nicotinate nucleotide pyrophosphate phosphoribosyltransferase carboxylating (EC 2.4.2.19), encoded by unknown gene.
- H+ + PRPP + Quinolinate → CO2 + PPi + Nicotinate ribonucleotide in the stroma_0. Nicotinate nucleotide pyrophosphate phosphoribosyltransferase carboxylating d0 (EC 2.4.2.19), encoded by unknown gene.